Lactobacillus rhamnosus strain CNCM-I-3698 (Tjmoutinho/Lactobacillus): Vitamin B6 metabolism
Organism: Lacticaseibacillus rhamnosus
6 reactions and 4 genes.
The model file names no subsystems; reactions are grouped by the subsystem or pathway that their identifiers have in BiGG, VMH, KEGG or MetaCyc, so a group may be only a fragment of its pathway.

1. D-erythrose 4-phosphate:NAD+ oxidoreductase (rxn01331_c), EC 1.2.1.72
   H2O + NAD + D-Erythrose4-phosphate => NADH + 2 H+ + 4-Phosphoerythronate  (cytosol)
   Genes: 47715__SBML_DOTZSBML_DOT__peg_._2232

2. ATP:pyridoxal 5'-phosphotransferase (rxn00124_c), EC 2.7.1.35
   ATP + Pyridoxal <=> ADP + Pyridoxal phosphate + H+  (cytosol)
   Genes: 47715__SBML_DOTZSBML_DOT__peg_._1104 or 47715__SBML_DOTZSBML_DOT__peg_._116

3. O-Phospho-4-hydroxy-L-threonine phospho-lyase (adding water) (rxn03446_c), EC 4.2.3.1
   H2O + 4-(Phosphonooxy)-threonine => Phosphate + 4-Hydroxy-L-threonine  (cytosol)
   Genes: 47715__SBML_DOTZSBML_DOT__peg_._117

4. ATP:pyridoxine 5'-phosphotransferase (rxn01396_c), EC 2.7.1.-, 2.7.1.35
   ATP + Pyridoxol <=> ADP + H+ + Pyridoxine phosphate  (cytosol)
   Genes: 47715__SBML_DOTZSBML_DOT__peg_._1104 or 47715__SBML_DOTZSBML_DOT__peg_._116

5. ATP:pyridoxal 5'-phosphotransferase (rxn01807_c), EC 2.7.1.35
   ATP + PM <=> ADP + H+ + Pyridoxamine phosphate  (cytosol)
   Genes: 47715__SBML_DOTZSBML_DOT__peg_._1104 or 47715__SBML_DOTZSBML_DOT__peg_._116

6. Pyridoxal 5-phosphate synthase (rxn05144_c)
   L-Glutamine + Glyceraldehyde3-phosphate + D-Ribulose5-phosphate => 3 H2O + Phosphate + Pyridoxal phosphate + L-Glutamate + H+  (cytosol)